# C5-Branched dibasic acid metabolism - Sulfurospirillum sp. hDNRA2
KEGG pathway sulh00660
Organism: Sulfurospirillum sp. hDNRA2 (Prokaryotes > Bacteria > Campylobacterota > Sulfurospirillum)
Projected from a reference pathway through KEGG orthologs, so not all of it need apply to this organism.
Only part of this genome's gene assignments is listed here.
Class: Metabolism > Carbohydrate metabolism

[Reactions]
Itaconate <=> Itaconyl-CoA. ATP + Itaconate + CoA <=> ADP + Orthophosphate + Itaconyl-CoA (R02404, EC 6.2.1.5). Catalysed by succinyl-CoA synthetase alpha subunit: sucD (NL930_05990).
